One subsystem of KBase model GCF_000008305.1, a genome-scale metabolic model of Mesoplasma florum L1: 3 reactions.
The model file names no subsystems; reactions are grouped by the subsystem or pathway that their identifiers have in BiGG, VMH, KEGG or MetaCyc, so a group may be only a fragment of its pathway.

reaction | equation | compartment | EC | gene rule | PMID
acetyl-CoA:3-methyl-2-oxobutanoate C-acetyltransferase (thioester-hydrolysing, carboxymethyl-forming) | H2O + Acetyl-CoA + 3-Methyl-2-oxobutanoate => CoA + H+ + 2-Isopropylmalate | cytosol | 2.3.3.13, 4.1.3.12 | - | -
(R)-2,3-Dihydroxy-3-methylpentanoate hydro-lyase | 2,3-Dihydroxy-3-methylvalerate => H2O + 3MOP | cytosol | 4.2.1.9 | - | -
L-Isoleucine:NAD+ oxidoreductase(deaminating) | NADH + NH3 + H+ + 3MOP => H2O + NAD + L-Isoleucine | cytosol | 1.4.1.9 | - | -

Subsystem: Valine, leucine and isoleucine biosynthesis